gapseq_com (YunliEricHsieh/IMIC): glucosinolate biosynthesis from pentahomomethionine
Organism: an organism or community that the file does not name
8 reactions and 9 genes.
The model file names no subsystems; reactions are grouped by the subsystem or pathway that their identifiers have in BiGG, VMH, KEGG or MetaCyc, so a group may be only a fragment of its pathway.

reaction | equation | compartment | EC | gene rule | PMID
L-Cysteine hydrogen-sulfide-lyase (deaminating; pyruvate-forming) | L-Cysteine-c0 + H2O-c0 → H+-c0 + H2S-c0 + Pyruvate-c0 + NH3-c0 | c 8 | - | HLX50_21830 | -
S-Alkyl-L-cysteine alkylthiol-lyase (deaminating) | H+-c0 + H2O-c0 + S-Alkyl-L-cysteine-c0 → Pyruvate-c0 + NH3-c0 + Alkyl thiol-c0 | c 8 | - | HLX50_12595 or HLX50_12600 | -
L-Cystine L-Cysteine-lyase (deaminating) | Pyruvate-c0 + NH3-c0 + Thiocysteine-c0 → L-Cystine-c0 + H2O-c0 | c 8 | - | HLX50_22365 | -
L-Cystine L-Cysteine-lyase (deaminating) | L-Cystine-c0 + H2O-c0 → Pyruvate-c0 + NH3-c0 + Thiocysteine-c0 | c 8 | - | HLX50_20970 | -
Cystathionine L-homocysteine-lyase (deaminating) | Cystathionine-c0 + H2O-c0 → Homocysteine-c0 + Pyruvate-c0 + NH3-c0 | c 8 | - | HLX50_18905 | -
Selenocystathionine L-homocysteine-lyase (deaminating) | Selenocystathionine-c0 + H2O-c0 → Pyruvate-c0 + NH3-c0 + Selenohomocysteine-c0 | c 8 | - | HLX50_07725 and HLX50_09165 | -
RS-CH2-CH(NH3+)COO- thiol-lyase (deaminating) | H+-c0 + H2O-c0 + S-Aryl-L-cysteine-c0 → Pyruvate-c0 + NH3-c0 + RSH-c0 | c 8 | - | HLX50_21825 | -
L-cystathionine L-homocysteine-lyase (deaminating; pyruvate-forming) | L-Cystathionine-c0 + H2O-c0 → Homocysteine-c0 + Pyruvate-c0 + NH3-c0 | c 8 | - | - | -

Genes: HLX50_21830, HLX50_18905, HLX50_20970, HLX50_07725, HLX50_09165, HLX50_12595, HLX50_12600, HLX50_21825, HLX50_22365